Biosynthesis of ansamycins in Hydrogenobacter thermophilus (strain DSM 6534 / IAM 12695 / TK-6)
Subsystem of Path2Models BMID000000141267, a genome-scale metabolic model of Hydrogenobacter thermophilus (strain DSM 6534 / IAM 12695 / TK-6). It holds 1 reaction and 1 gene.
The model assigns no subsystems; reactions are grouped by the KEGG pathway of their KEGG reaction, so a group may be only a fragment of its pathway. Arrows are two-way because the pipeline did not curate directions.

1. sedoheptulose-7-phosphate:D-glyceraldehyde-3-phosphate glycolaldehydetransferase, EC 2.2.1.-, 2.2.1.1
   sedoheptulose 7-phosphate(2-) + 1-deoxy-1-imino-D-erythrose 4-phosphate <-> 3-amino-3-deoxy-D-fructose 6-phosphate + D-ribose 5-phosphate  (intracellular)
   Genes: HTH_0117